Glyoxylate Metabolism in an organism or community that the file does not name
Subsystem of SRR9220459.asm1 (Gibbons-Lab/2021_microbiome_course_data), a genome-scale metabolic model of an organism or community that the file does not name. It holds 5 reactions and 3 genes.
The model file names no subsystems; reactions are grouped by the subsystem or pathway that their identifiers have in BiGG, VMH, KEGG or MetaCyc, so a group may be only a fragment of its pathway.

1. Dehydroglycine Hydratase
   Dehydroglycine + H2O + H+ -> Glyoxylate + Ammonium  (cytosol)
   Genes: none (spontaneous)

2. Glyoxalate carboligase, EC 4.1.1.47
   2 Glyoxylate + H+ -> 2-Hydroxy-3-oxopropanoate + CO2  (cytosol)
   Genes: k141_100_42

3. Glycolate dehydrogenase (NAD), EC 1.1.1.26, 1.1.1.29, 1.1.1.79
   Glyoxylate + H+ + Nicotinamide adenine dinucleotide - reduced -> Glycolate + Nicotinamide adenine dinucleotide  (cytosol)
   Genes: k141_175_21

4. Glycolate dehydrogenase (NADP), EC 1.1.1.79
   Glyoxylate + H+ + Nicotinamide adenine dinucleotide phosphate - reduced -> Glycolate + Nicotinamide adenine dinucleotide phosphate  (cytosol)
   Genes: k141_175_21

5. Glycerate kinase, EC 2.7.1.31
   ATP + (R)-Glycerate -> 3-Phospho-D-glycerate + ADP + H+  (cytosol)
   Genes: k141_404_5

Genes: k141_100_42, k141_404_5, k141_175_21